Metabolic pathways - Gilliamella apis (part 1 of 6)
KEGG pathway gaq01100
Organism: Gilliamella apis (Prokaryotes > Bacteria > other Gammaproteobacteria > Gilliamella)
Derived from the reference map by orthology, which does not show that the pathway is active here.
Class: Pathway map

Fatty acid biosynthesis, elongation (module M00083, complete in this genome)
Step 1: Acetyl-[acyl-carrier protein] + Malonyl-[acyl-carrier protein] <=> Acetoacetyl-[acp]. Acetyl-[acyl-carrier protein] + Malonyl-[acyl-carrier protein] <=> Acetoacetyl-[acp] + CO2 + Acyl-carrier protein (R04355, EC 2.3.1.179, 2.3.1.41). Catalysed by 3-oxoacyl-[acyl-carrier-protein] synthase I: fabB (RAM11_06130), RAM11_09980; 3-oxoacyl-[acyl-carrier-protein] synthase II: fabF (RAM11_02735), RAM11_09995.
Step 2: Acetoacetyl-[acp] <=> (3R)-3-Hydroxybutanoyl-[acyl-carrier protein]. (3R)-3-Hydroxybutanoyl-[acyl-carrier protein] + NADP+ <=> Acetoacetyl-[acp] + NADPH + H+ (R04533, EC 1.1.1.100). Catalysed by 3-oxoacyl-[acyl-carrier protein] reductase: fabG (RAM11_02725), RAM11_09990.
Step 3: (3R)-3-Hydroxybutanoyl-[acyl-carrier protein] <=> But-2-enoyl-[acyl-carrier protein]. (3R)-3-Hydroxybutanoyl-[acyl-carrier protein] <=> But-2-enoyl-[acyl-carrier protein] + H2O (R04428, EC 4.2.1.59). Catalysed by 3-hydroxyacyl-[acyl-carrier protein] dehydratase / trans-2-decenoyl-[acyl-carrier protein] isomerase: fabA (RAM11_08850); 3-hydroxyacyl-[acyl-carrier-protein] dehydratase: fabZ (RAM11_01800).
Step 4: But-2-enoyl-[acyl-carrier protein] <=> Butyryl-[acp]. Butyryl-[acp] + NAD+ <=> But-2-enoyl-[acyl-carrier protein] + NADH + H+ (R04429, EC 1.3.1.9). Catalysed by enoyl-[acyl-carrier protein] reductase I: fabI (RAM11_00325). Alternatively: Butyryl-[acp] + NADP+ <=> But-2-enoyl-[acyl-carrier protein] + NADPH + H+ (R04430, EC 1.3.1.10). Catalysed by enoyl-[acyl-carrier protein] reductase I: fabI.
Step 5: Butyryl-[acp] + Malonyl-[acyl-carrier protein] <=> 3-Oxohexanoyl-[acp]. Butyryl-[acp] + Malonyl-[acyl-carrier protein] <=> 3-Oxohexanoyl-[acp] + CO2 + Acyl-carrier protein (R04952, EC 2.3.1.179, 2.3.1.41). Catalysed by 3-oxoacyl-[acyl-carrier-protein] synthase I: fabB, RAM11_09980; 3-oxoacyl-[acyl-carrier-protein] synthase II: fabF, RAM11_09995.
Step 6: 3-Oxohexanoyl-[acp] <=> (3R)-3-Hydroxyhexanoyl-[acyl-carrier protein]. (3R)-3-Hydroxyhexanoyl-[acyl-carrier protein] + NADP+ <=> 3-Oxohexanoyl-[acp] + NADPH + H+ (R04953, EC 1.1.1.100). Catalysed by 3-oxoacyl-[acyl-carrier protein] reductase: fabG, RAM11_09990.
Step 7: (3R)-3-Hydroxyhexanoyl-[acyl-carrier protein] <=> trans-Hex-2-enoyl-[acp]. (3R)-3-Hydroxyhexanoyl-[acyl-carrier protein] <=> trans-Hex-2-enoyl-[acp] + H2O (R04954, EC 4.2.1.59). Catalysed by 3-hydroxyacyl-[acyl-carrier protein] dehydratase / trans-2-decenoyl-[acyl-carrier protein] isomerase: fabA; 3-hydroxyacyl-[acyl-carrier-protein] dehydratase: fabZ.
Step 8: trans-Hex-2-enoyl-[acp] <=> Hexanoyl-[acp]. Hexanoyl-[acp] + NAD+ <=> trans-Hex-2-enoyl-[acp] + NADH + H+ (R04955, EC 1.3.1.9). Catalysed by enoyl-[acyl-carrier protein] reductase I: fabI. Alternatively: Hexanoyl-[acp] + NADP+ <=> trans-Hex-2-enoyl-[acp] + NADPH + H+ (R04956, EC 1.3.1.10). Catalysed by enoyl-[acyl-carrier protein] reductase I: fabI.
Step 9: Hexanoyl-[acp] + Malonyl-[acyl-carrier protein] <=> 3-Oxooctanoyl-[acp]. Hexanoyl-[acp] + Malonyl-[acyl-carrier protein] <=> 3-Oxooctanoyl-[acp] + CO2 + Acyl-carrier protein (R04957, EC 2.3.1.179, 2.3.1.41). Catalysed by 3-oxoacyl-[acyl-carrier-protein] synthase I: fabB, RAM11_09980; 3-oxoacyl-[acyl-carrier-protein] synthase II: fabF, RAM11_09995.
Step 10: 3-Oxooctanoyl-[acp] <=> (3R)-3-Hydroxyoctanoyl-[acyl-carrier protein]. (3R)-3-Hydroxyoctanoyl-[acyl-carrier protein] + NADP+ <=> 3-Oxooctanoyl-[acp] + NADPH + H+ (R04536, EC 1.1.1.100). Catalysed by 3-oxoacyl-[acyl-carrier protein] reductase: fabG, RAM11_09990.
Step 11: (3R)-3-Hydroxyoctanoyl-[acyl-carrier protein] <=> trans-Oct-2-enoyl-[acp]. (3R)-3-Hydroxyoctanoyl-[acyl-carrier protein] <=> trans-Oct-2-enoyl-[acp] + H2O (R04537, EC 4.2.1.59). Catalysed by 3-hydroxyacyl-[acyl-carrier protein] dehydratase / trans-2-decenoyl-[acyl-carrier protein] isomerase: fabA; 3-hydroxyacyl-[acyl-carrier-protein] dehydratase: fabZ.
Step 12: trans-Oct-2-enoyl-[acp] <=> Octanoyl-[acp]. Octanoyl-[acp] + NAD+ <=> trans-Oct-2-enoyl-[acp] + NADH + H+ (R04958, EC 1.3.1.9). Catalysed by enoyl-[acyl-carrier protein] reductase I: fabI. Alternatively: Octanoyl-[acp] + NADP+ <=> trans-Oct-2-enoyl-[acp] + NADPH + H+ (R04959, EC 1.3.1.10). Catalysed by enoyl-[acyl-carrier protein] reductase I: fabI.
Step 13: Octanoyl-[acp] + Malonyl-[acyl-carrier protein] <=> 3-Oxodecanoyl-[acp]. Octanoyl-[acp] + Malonyl-[acyl-carrier protein] <=> 3-Oxodecanoyl-[acp] + CO2 + Acyl-carrier protein (R04960, EC 2.3.1.179, 2.3.1.41). Catalysed by 3-oxoacyl-[acyl-carrier-protein] synthase I: fabB, RAM11_09980; 3-oxoacyl-[acyl-carrier-protein] synthase II: fabF, RAM11_09995.
Step 14: 3-Oxodecanoyl-[acp] <=> (3R)-3-Hydroxydecanoyl-[acyl-carrier protein]. (3R)-3-Hydroxydecanoyl-[acyl-carrier protein] + NADP+ <=> 3-Oxodecanoyl-[acp] + NADPH (R04534, EC 1.1.1.100). Catalysed by 3-oxoacyl-[acyl-carrier protein] reductase: fabG, RAM11_09990.
Step 15: (3R)-3-Hydroxydecanoyl-[acyl-carrier protein] <=> trans-Dec-2-enoyl-[acp]. (3R)-3-Hydroxydecanoyl-[acyl-carrier protein] <=> trans-Dec-2-enoyl-[acp] + H2O (R04535, EC 4.2.1.59). Catalysed by 3-hydroxyacyl-[acyl-carrier protein] dehydratase / trans-2-decenoyl-[acyl-carrier protein] isomerase: fabA; 3-hydroxyacyl-[acyl-carrier-protein] dehydratase: fabZ.
Step 16: trans-Dec-2-enoyl-[acp] <=> Decanoyl-[acp]. Decanoyl-[acp] + NAD+ <=> trans-Dec-2-enoyl-[acp] + NADH + H+ (R04961, EC 1.3.1.9). Catalysed by enoyl-[acyl-carrier protein] reductase I: fabI. Alternatively: Decanoyl-[acp] + NADP+ <=> trans-Dec-2-enoyl-[acp] + NADPH + H+ (R04962, EC 1.3.1.10). Catalysed by enoyl-[acyl-carrier protein] reductase I: fabI.
Step 17: Decanoyl-[acp] + Malonyl-[acyl-carrier protein] <=> 3-Oxododecanoyl-[acp]. Decanoyl-[acp] + Malonyl-[acyl-carrier protein] <=> 3-Oxododecanoyl-[acp] + CO2 + Acyl-carrier protein (R04963, EC 2.3.1.179, 2.3.1.41). Catalysed by 3-oxoacyl-[acyl-carrier-protein] synthase I: fabB, RAM11_09980; 3-oxoacyl-[acyl-carrier-protein] synthase II: fabF, RAM11_09995.
Step 18: 3-Oxododecanoyl-[acp] <=> (3R)-3-Hydroxydodecanoyl-[acyl-carrier protein]. (3R)-3-Hydroxydodecanoyl-[acyl-carrier protein] + NADP+ <=> 3-Oxododecanoyl-[acp] + NADPH + H+ (R04964, EC 1.1.1.100). Catalysed by 3-oxoacyl-[acyl-carrier protein] reductase: fabG, RAM11_09990.
Step 19: (3R)-3-Hydroxydodecanoyl-[acyl-carrier protein] <=> trans-Dodec-2-enoyl-[acp]. (3R)-3-Hydroxydodecanoyl-[acyl-carrier protein] <=> trans-Dodec-2-enoyl-[acp] + H2O (R04965, EC 4.2.1.59). Catalysed by 3-hydroxyacyl-[acyl-carrier protein] dehydratase / trans-2-decenoyl-[acyl-carrier protein] isomerase: fabA; 3-hydroxyacyl-[acyl-carrier-protein] dehydratase: fabZ.
Step 20: trans-Dodec-2-enoyl-[acp] <=> Dodecanoyl-[acyl-carrier protein]. Dodecanoyl-[acyl-carrier protein] + NAD+ <=> trans-Dodec-2-enoyl-[acp] + NADH + H+ (R04724, EC 1.3.1.9). Catalysed by enoyl-[acyl-carrier protein] reductase I: fabI. Alternatively: Dodecanoyl-[acyl-carrier protein] + NADP+ <=> trans-Dodec-2-enoyl-[acp] + NADPH + H+ (R04725, EC 1.3.1.10). Catalysed by enoyl-[acyl-carrier protein] reductase I: fabI.
Step 21: Dodecanoyl-[acyl-carrier protein] + Malonyl-[acyl-carrier protein] <=> 3-Oxotetradecanoyl-[acp]. Dodecanoyl-[acyl-carrier protein] + Malonyl-[acyl-carrier protein] <=> 3-Oxotetradecanoyl-[acp] + CO2 + Acyl-carrier protein (R04726, EC 2.3.1.179, 2.3.1.41). Catalysed by 3-oxoacyl-[acyl-carrier-protein] synthase I: fabB, RAM11_09980; 3-oxoacyl-[acyl-carrier-protein] synthase II: fabF, RAM11_09995.
Step 22: 3-Oxotetradecanoyl-[acp] <=> (3R)-3-Hydroxytetradecanoyl-[acyl-carrier protein]. (3R)-3-Hydroxytetradecanoyl-[acyl-carrier protein] + NADP+ <=> 3-Oxotetradecanoyl-[acp] + NADPH + H+ (R04566, EC 1.1.1.100). Catalysed by 3-oxoacyl-[acyl-carrier protein] reductase: fabG, RAM11_09990.
Step 23: (3R)-3-Hydroxytetradecanoyl-[acyl-carrier protein] <=> trans-Tetradec-2-enoyl-[acp]. (3R)-3-Hydroxytetradecanoyl-[acyl-carrier protein] <=> trans-Tetradec-2-enoyl-[acp] + H2O (R04568, EC 4.2.1.59). Catalysed by 3-hydroxyacyl-[acyl-carrier protein] dehydratase / trans-2-decenoyl-[acyl-carrier protein] isomerase: fabA; 3-hydroxyacyl-[acyl-carrier-protein] dehydratase: fabZ.
Step 24: trans-Tetradec-2-enoyl-[acp] <=> Tetradecanoyl-[acp]. Tetradecanoyl-[acp] + NAD+ <=> trans-Tetradec-2-enoyl-[acp] + NADH + H+ (R04966, EC 1.3.1.9). Catalysed by enoyl-[acyl-carrier protein] reductase I: fabI. Alternatively: Tetradecanoyl-[acp] + NADP+ <=> trans-Tetradec-2-enoyl-[acp] + NADPH + H+ (R04967, EC 1.3.1.10). Catalysed by enoyl-[acyl-carrier protein] reductase I: fabI.
Step 25: Tetradecanoyl-[acp] + Malonyl-[acyl-carrier protein] <=> 3-Oxohexadecanoyl-[acp]. Tetradecanoyl-[acp] + Malonyl-[acyl-carrier protein] <=> 3-Oxohexadecanoyl-[acp] + CO2 + Acyl-carrier protein (R04968, EC 2.3.1.179, 2.3.1.41). Catalysed by 3-oxoacyl-[acyl-carrier-protein] synthase I: fabB, RAM11_09980; 3-oxoacyl-[acyl-carrier-protein] synthase II: fabF, RAM11_09995.
Step 26: 3-Oxohexadecanoyl-[acp] <=> (3R)-3-Hydroxypalmitoyl-[acyl-carrier protein]. (3R)-3-Hydroxypalmitoyl-[acyl-carrier protein] + NADP+ <=> 3-Oxohexadecanoyl-[acp] + NADPH + H+ (R04543, EC 1.1.1.100). Catalysed by 3-oxoacyl-[acyl-carrier protein] reductase: fabG, RAM11_09990.
Step 27: (3R)-3-Hydroxypalmitoyl-[acyl-carrier protein] <=> trans-Hexadec-2-enoyl-[acp]. (3R)-3-Hydroxypalmitoyl-[acyl-carrier protein] <=> trans-Hexadec-2-enoyl-[acp] + H2O (R04544, EC 4.2.1.59). Catalysed by 3-hydroxyacyl-[acyl-carrier protein] dehydratase / trans-2-decenoyl-[acyl-carrier protein] isomerase: fabA; 3-hydroxyacyl-[acyl-carrier-protein] dehydratase: fabZ.
Step 28: trans-Hexadec-2-enoyl-[acp] <=> Hexadecanoyl-[acp]. Hexadecanoyl-[acp] + NAD+ <=> trans-Hexadec-2-enoyl-[acp] + NADH + H+ (R04969, EC 1.3.1.9). Catalysed by enoyl-[acyl-carrier protein] reductase I: fabI. Alternatively: Hexadecanoyl-[acp] + NADP+ <=> trans-Hexadec-2-enoyl-[acp] + NADPH + H+ (R04970, EC 1.3.1.10). Catalysed by enoyl-[acyl-carrier protein] reductase I: fabI.

Tetrahydrofolate biosynthesis, GTP => THF (module M00126, complete in this genome)
Step 1: GTP <=> Formamidopyrimidine nucleoside triphosphate. GTP + H2O <=> Formamidopyrimidine nucleoside triphosphate (R00428, EC 3.5.4.16). Catalysed by GTP cyclohydrolase IA: folE (RAM11_00965).
Step 2: Formamidopyrimidine nucleoside triphosphate <=> 2,5-Diaminopyrimidine nucleoside triphosphate. Formamidopyrimidine nucleoside triphosphate + H2O <=> 2,5-Diaminopyrimidine nucleoside triphosphate + Formate (R05046, EC 3.5.4.16). Catalysed by GTP cyclohydrolase IA: folE.
Step 3: 2,5-Diaminopyrimidine nucleoside triphosphate <=> 2,5-Diamino-6-(5'-triphosphoryl-3',4'-trihydroxy-2'-oxopentyl)-amino-4-oxopyrimidine (R05048, EC 3.5.4.16). Catalysed by GTP cyclohydrolase IA: folE.
Step 4: 2,5-Diamino-6-(5'-triphosphoryl-3',4'-trihydroxy-2'-oxopentyl)-amino-4-oxopyrimidine <=> 7,8-Dihydroneopterin 3'-triphosphate. 7,8-Dihydroneopterin 3'-triphosphate + H2O <=> 2,5-Diamino-6-(5'-triphosphoryl-3',4'-trihydroxy-2'-oxopentyl)-amino-4-oxopyrimidine (R04639, EC 3.5.4.16). Catalysed by GTP cyclohydrolase IA: folE.
Step 5: 7,8-Dihydroneopterin 3'-triphosphate <=> Dihydroneopterin phosphate. 7,8-Dihydroneopterin 3'-triphosphate + H2O <=> Dihydroneopterin phosphate + Diphosphate (R04638, EC 3.6.1.67). Catalysed by dihydroneopterin triphosphate diphosphatase: nudB (RAM11_11585).
Step 6: Dihydroneopterin phosphate <=> 7,8-Dihydroneopterin. Reaction R04621. No gene is listed for this step.
Step 7: 7,8-Dihydroneopterin <=> 6-(Hydroxymethyl)-7,8-dihydropterin. 7,8-Dihydroneopterin <=> Glycolaldehyde + 6-(Hydroxymethyl)-7,8-dihydropterin (R03504, EC 4.1.2.25). Catalysed by 7,8-dihydroneopterin aldolase/epimerase/oxygenase: folB (RAM11_05940).
Step 8: 6-(Hydroxymethyl)-7,8-dihydropterin <=> 6-Hydroxymethyl-7,8-dihydropterin diphosphate. ATP + 6-(Hydroxymethyl)-7,8-dihydropterin <=> AMP + 6-Hydroxymethyl-7,8-dihydropterin diphosphate (R03503, EC 2.7.6.3). Catalysed by 2-amino-4-hydroxy-6-hydroxymethyldihydropteridine diphosphokinase: folK (RAM11_02350).
Step 9: From the product of step 7: 6-(Hydroxymethyl)-7,8-dihydropterin <=> Dihydropteroate. 6-(Hydroxymethyl)-7,8-dihydropterin + 4-Aminobenzoate <=> Dihydropteroate + H2O (R03066, EC 2.5.1.15). Catalysed by dihydropteroate synthase: folP (RAM11_02155).
Step 10: From the product of step 8: 6-Hydroxymethyl-7,8-dihydropterin diphosphate <=> Dihydropteroate. 6-Hydroxymethyl-7,8-dihydropterin diphosphate + 4-Aminobenzoate <=> Diphosphate + Dihydropteroate (R03067, EC 2.5.1.15). Catalysed by dihydropteroate synthase: folP.
Step 11: Dihydropteroate <=> Dihydrofolate. ATP + Dihydropteroate + L-Glutamate <=> ADP + Orthophosphate + Dihydrofolate (R02237, EC 6.3.2.12, 6.3.2.17). Catalysed by dihydrofolate synthase / folylpolyglutamate synthase: folC (RAM11_11355).
Step 12: Dihydrofolate <=> Tetrahydrofolate. Tetrahydrofolate + NAD+ <=> Dihydrofolate + NADH + H+ (R00936, EC 1.5.1.3). Catalysed by dihydrofolate reductase: folA (RAM11_03760). Alternatively: Tetrahydrofolate + NADP+ <=> Dihydrofolate + NADPH + H+ (R00939, EC 1.5.1.3). Catalysed by dihydrofolate reductase: folA.

Pentose phosphate pathway (Pentose phosphate cycle) (module M00004, complete in this genome)
Step 1: beta-D-Glucose 6-phosphate <=> D-Glucono-1,5-lactone 6-phosphate. beta-D-Glucose 6-phosphate + NADP+ <=> D-Glucono-1,5-lactone 6-phosphate + NADPH + H+ (R02736, EC 1.1.1.363, 1.1.1.49). Catalysed by glucose-6-phosphate 1-dehydrogenase: zwf (RAM11_10915). Alternatively: beta-D-Glucose 6-phosphate + NAD+ <=> D-Glucono-1,5-lactone 6-phosphate + NADH + H+ (R10907, EC 1.1.1.363). Catalysed by glucose-6-phosphate 1-dehydrogenase: zwf.
Step 2: D-Glucono-1,5-lactone 6-phosphate <=> 6-Phospho-D-gluconate. D-Glucono-1,5-lactone 6-phosphate + H2O <=> 6-Phospho-D-gluconate (R02035, EC 3.1.1.31). Catalysed by 6-phosphogluconolactonase: pgl (RAM11_10910).
Step 3: 6-Phospho-D-gluconate <=> D-Ribulose 5-phosphate. 6-Phospho-D-gluconate + NADP+ <=> D-Ribulose 5-phosphate + CO2 + NADPH + H+ (R01528, EC 1.1.1.44). Catalysed by 6-phosphogluconate dehydrogenase: gndA (RAM11_11800). Alternatively: 6-Phospho-D-gluconate + NAD+ <=> D-Ribulose 5-phosphate + CO2 + NADH + H+ (R10221, EC 1.1.1.343). Catalysed by 6-phosphogluconate dehydrogenase: gndA.
Step 4: D-Ribulose 5-phosphate <=> D-Xylulose 5-phosphate (R01529, EC 5.1.3.1). Catalysed by ribulose-phosphate 3-epimerase: rpe (RAM11_02145), rpe (RAM11_04275), rpe (RAM11_07540).
Step 5: From the product of step 3: D-Ribulose 5-phosphate <=> D-Ribose 5-phosphate. D-Ribose 5-phosphate <=> D-Ribulose 5-phosphate (R01056, EC 5.3.1.6). Catalysed by ribose 5-phosphate isomerase A: rpiA (RAM11_02920); ribose 5-phosphate isomerase B: RAM11_01190, rpiB (RAM11_02140).
Step 6: D-Ribose 5-phosphate + D-Xylulose 5-phosphate <=> Sedoheptulose 7-phosphate + D-Glyceraldehyde 3-phosphate. Sedoheptulose 7-phosphate + D-Glyceraldehyde 3-phosphate <=> D-Ribose 5-phosphate + D-Xylulose 5-phosphate (R01641, EC 2.2.1.1). Catalysed by transketolase: tkt (RAM11_08480).
Step 7: Sedoheptulose 7-phosphate + D-Glyceraldehyde 3-phosphate <=> D-Erythrose 4-phosphate + D-Fructose 6-phosphate (R08575, EC 2.2.1.2). Catalysed by transaldolase: tal (RAM11_08485).
Step 8: D-Erythrose 4-phosphate + D-Xylulose 5-phosphate <=> D-Fructose 6-phosphate + D-Glyceraldehyde 3-phosphate. D-Fructose 6-phosphate + D-Glyceraldehyde 3-phosphate <=> D-Erythrose 4-phosphate + D-Xylulose 5-phosphate (R01067, EC 2.2.1.1). Catalysed by transketolase: tkt.
Step 9: D-Fructose 6-phosphate <=> alpha-D-Glucose 6-phosphate. alpha-D-Glucose 6-phosphate <=> D-Fructose 6-phosphate (R13199, EC 5.3.1.9). Catalysed by glucose-6-phosphate isomerase: pgi (RAM11_02450).
Step 10: alpha-D-Glucose 6-phosphate <=> beta-D-Glucose 6-phosphate (R02739, EC 5.1.3.15, 5.3.1.9). Catalysed by glucose-6-phosphate 1-epimerase: RAM11_10925; glucose-6-phosphate isomerase: pgi.

Valine/isoleucine biosynthesis, pyruvate => valine / 2-oxobutanoate => isoleucine (module M00019, complete in this genome)
Step 1: Pyruvate <=> (S)-2-Acetolactate. (S)-2-Acetolactate + CO2 <=> 2 Pyruvate (R00226, EC 2.2.1.6). Catalysed by acetolactate synthase I/II/III large subunit: ilvG (RAM11_04755), ilvI (RAM11_05645); acetolactate synthase I/III small subunit: ilvN (RAM11_05650); acetolactate synthase II small subunit: ilvM (RAM11_04750).
Step 2: (S)-2-Acetolactate <=> 3-Hydroxy-3-methyl-2-oxobutanoic acid (R05071, EC 1.1.1.86). Catalysed by ketol-acid reductoisomerase: ilvC (RAM11_04910).
Step 3: 3-Hydroxy-3-methyl-2-oxobutanoic acid => (R)-2,3-Dihydroxy-3-methylbutanoate. (R)-2,3-Dihydroxy-3-methylbutanoate + NADP+ <=> 3-Hydroxy-3-methyl-2-oxobutanoic acid + NADPH + H+ (R04440, EC 1.1.1.86). Catalysed by ketol-acid reductoisomerase: ilvC.
- Alternative to steps 2-3: (S)-2-Acetolactate => (R)-2,3-Dihydroxy-3-methylbutanoate. (R)-2,3-Dihydroxy-3-methylbutanoate + NADP+ <=> (S)-2-Acetolactate + NADPH + H+ (R04439, EC 1.1.1.86). Catalysed by ketol-acid reductoisomerase: ilvC.
Step 4: (R)-2,3-Dihydroxy-3-methylbutanoate <=> 3-Methyl-2-oxobutanoic acid. (R)-2,3-Dihydroxy-3-methylbutanoate <=> 3-Methyl-2-oxobutanoic acid + H2O (R04441, EC 4.2.1.9). Catalysed by dihydroxy-acid dehydratase: ilvD (RAM11_02425), ilvD (RAM11_04740).
Step 5: 3-Methyl-2-oxobutanoic acid <=> L-Valine. L-Valine + 2-Oxoglutarate <=> 3-Methyl-2-oxobutanoic acid + L-Glutamate (R01214, EC 2.6.1.42). Catalysed by branched-chain amino acid aminotransferase: RAM11_04745.
Step 6: New starting compound: 2-Oxobutanoate <=> (S)-2-Aceto-2-hydroxybutanoate. Pyruvate + 2-Oxobutanoate <=> (S)-2-Aceto-2-hydroxybutanoate + CO2 (R08648, EC 2.2.1.6). Catalysed by acetolactate synthase I/II/III large subunit: ilvG, ilvI; acetolactate synthase I/III small subunit: ilvN; acetolactate synthase II small subunit: ilvM.
Step 7: (S)-2-Aceto-2-hydroxybutanoate <=> (R)-3-Hydroxy-3-methyl-2-oxopentanoate (R05069, EC 1.1.1.86). Catalysed by ketol-acid reductoisomerase: ilvC.
Step 8: (R)-3-Hydroxy-3-methyl-2-oxopentanoate => (R)-2,3-Dihydroxy-3-methylpentanoate. (R)-2,3-Dihydroxy-3-methylpentanoate + NADP+ <=> (R)-3-Hydroxy-3-methyl-2-oxopentanoate + NADPH + H+ (R05068, EC 1.1.1.86). Catalysed by ketol-acid reductoisomerase: ilvC.
Step 9: (R)-2,3-Dihydroxy-3-methylpentanoate <=> (S)-3-Methyl-2-oxopentanoic acid. (R)-2,3-Dihydroxy-3-methylpentanoate <=> (S)-3-Methyl-2-oxopentanoic acid + H2O (R05070, EC 4.2.1.9). Catalysed by dihydroxy-acid dehydratase: ilvD.
Step 10: (S)-3-Methyl-2-oxopentanoic acid <=> L-Isoleucine. L-Isoleucine + 2-Oxoglutarate <=> (S)-3-Methyl-2-oxopentanoic acid + L-Glutamate (R02199, EC 2.6.1.42). Catalysed by branched-chain amino acid aminotransferase: RAM11_04745.

De novo purine biosynthesis, PRPP + glutamine => IMP (module M00048, complete in this genome)
Step 1: 5-Phospho-alpha-D-ribose 1-diphosphate + L-Glutamine <=> 5-Phosphoribosylamine. 5-Phosphoribosylamine + Diphosphate + L-Glutamate <=> L-Glutamine + 5-Phospho-alpha-D-ribose 1-diphosphate + H2O (R01072, EC 2.4.2.14). Catalysed by amidophosphoribosyltransferase: purF (RAM11_11340).
Step 2: 5-Phosphoribosylamine <=> 5'-Phosphoribosylglycinamide. ATP + 5-Phosphoribosylamine + Glycine <=> ADP + Orthophosphate + 5'-Phosphoribosylglycinamide (R04144, EC 6.3.4.13). Catalysed by phosphoribosylamine---glycine ligase: purD (RAM11_10000).
Step 3: 5'-Phosphoribosylglycinamide <=> 5'-Phosphoribosyl-N-formylglycinamide. Formate + ATP + 5'-Phosphoribosylglycinamide <=> ADP + Orthophosphate + 5'-Phosphoribosyl-N-formylglycinamide (R06974, EC 6.3.1.21). Catalysed by phosphoribosylglycinamide formyltransferase 2: purT (RAM11_01105).
Step 4: 5'-Phosphoribosyl-N-formylglycinamide <=> 2-(Formamido)-N1-(5'-phosphoribosyl)acetamidine. ATP + 5'-Phosphoribosyl-N-formylglycinamide + L-Glutamine + H2O <=> ADP + Orthophosphate + 2-(Formamido)-N1-(5'-phosphoribosyl)acetamidine + L-Glutamate (R04463, EC 6.3.5.3). Catalysed by phosphoribosylformylglycinamidine synthase: purL (RAM11_11855).
Step 5: 2-(Formamido)-N1-(5'-phosphoribosyl)acetamidine <=> Aminoimidazole ribotide. ATP + 2-(Formamido)-N1-(5'-phosphoribosyl)acetamidine <=> ADP + Orthophosphate + Aminoimidazole ribotide (R04208, EC 6.3.3.1). Catalysed by phosphoribosylformylglycinamidine cyclo-ligase: purM (RAM11_05910).
Step 6: Aminoimidazole ribotide <=> 5-Carboxyamino-1-(5-phospho-D-ribosyl)imidazole. ATP + Aminoimidazole ribotide + HCO3- <=> ADP + Orthophosphate + 5-Carboxyamino-1-(5-phospho-D-ribosyl)imidazole (R07404, EC 6.3.4.18). Catalysed by 5-(carboxyamino)imidazole ribonucleotide synthase: purK (RAM11_09140).
Step 7: 5-Carboxyamino-1-(5-phospho-D-ribosyl)imidazole <=> 1-(5-Phospho-D-ribosyl)-5-amino-4-imidazolecarboxylate (R07405, EC 5.4.99.18). Catalysed by 5-(carboxyamino)imidazole ribonucleotide mutase: purE (RAM11_09145).
Step 8: 1-(5-Phospho-D-ribosyl)-5-amino-4-imidazolecarboxylate <=> 1-(5'-Phosphoribosyl)-5-amino-4-(N-succinocarboxamide)-imidazole. ATP + 1-(5-Phospho-D-ribosyl)-5-amino-4-imidazolecarboxylate + L-Aspartate <=> ADP + Orthophosphate + 1-(5'-Phosphoribosyl)-5-amino-4-(N-succinocarboxamide)-imidazole (R04591, EC 6.3.2.6). Catalysed by phosphoribosylaminoimidazole-succinocarboxamide synthase: RAM11_05555.
Step 9: 1-(5'-Phosphoribosyl)-5-amino-4-(N-succinocarboxamide)-imidazole <=> 1-(5'-Phosphoribosyl)-5-amino-4-imidazolecarboxamide. 1-(5'-Phosphoribosyl)-5-amino-4-(N-succinocarboxamide)-imidazole <=> Fumarate + 1-(5'-Phosphoribosyl)-5-amino-4-imidazolecarboxamide (R04559, EC 4.3.2.2). Catalysed by adenylosuccinate lyase: purB (RAM11_05850).
Step 10: 1-(5'-Phosphoribosyl)-5-amino-4-imidazolecarboxamide <=> 1-(5'-Phosphoribosyl)-5-formamido-4-imidazolecarboxamide. 10-Formyltetrahydrofolate + 1-(5'-Phosphoribosyl)-5-amino-4-imidazolecarboxamide <=> Tetrahydrofolate + 1-(5'-Phosphoribosyl)-5-formamido-4-imidazolecarboxamide (R04560, EC 2.1.2.3). Catalysed by phosphoribosylaminoimidazolecarboxamide formyltransferase / IMP cyclohydrolase: purH (RAM11_10005).
Step 11: 1-(5'-Phosphoribosyl)-5-formamido-4-imidazolecarboxamide <=> IMP. IMP + H2O <=> 1-(5'-Phosphoribosyl)-5-formamido-4-imidazolecarboxamide (R01127, EC 3.5.4.10). Catalysed by phosphoribosylaminoimidazolecarboxamide formyltransferase / IMP cyclohydrolase: purH.

Histidine biosynthesis, PRPP => histidine (module M00026, complete in this genome)
Step 1: 5-Phospho-alpha-D-ribose 1-diphosphate <=> 1-(5-Phospho-D-ribosyl)-ATP. 1-(5-Phospho-D-ribosyl)-ATP + Diphosphate <=> ATP + 5-Phospho-alpha-D-ribose 1-diphosphate (R01071, EC 2.4.2.17). Catalysed by ATP phosphoribosyltransferase: hisG (RAM11_07655).
Step 2: 1-(5-Phospho-D-ribosyl)-ATP <=> Phosphoribosyl-AMP. 1-(5-Phospho-D-ribosyl)-ATP + H2O <=> Phosphoribosyl-AMP + Diphosphate (R04035, EC 3.6.1.31). Catalysed by phosphoribosyl-AMP cyclohydrolase / phosphoribosyl-ATP pyrophosphohydrolase: hisIE (RAM11_07690).
Step 3: Phosphoribosyl-AMP <=> 5-(5-Phospho-D-ribosylaminoformimino)-1-(5-phosphoribosyl)-imidazole-4-carboxamide. Phosphoribosyl-AMP + H2O <=> 5-(5-Phospho-D-ribosylaminoformimino)-1-(5-phosphoribosyl)-imidazole-4-carboxamide (R04037, EC 3.5.4.19). Catalysed by phosphoribosyl-AMP cyclohydrolase / phosphoribosyl-ATP pyrophosphohydrolase: hisIE.
Step 4: 5-(5-Phospho-D-ribosylaminoformimino)-1-(5-phosphoribosyl)-imidazole-4-carboxamide <=> N-(5'-Phospho-D-1'-ribulosylformimino)-5-amino-1-(5''-phospho-D-ribosyl)-4-imidazolecarboxamide (R04640, EC 5.3.1.16). Catalysed by phosphoribosylformimino-5-aminoimidazole carboxamide ribotide isomerase: hisA (RAM11_07680).
Step 5: N-(5'-Phospho-D-1'-ribulosylformimino)-5-amino-1-(5''-phospho-D-ribosyl)-4-imidazolecarboxamide <=> D-erythro-1-(Imidazol-4-yl)glycerol 3-phosphate. N-(5'-Phospho-D-1'-ribulosylformimino)-5-amino-1-(5''-phospho-D-ribosyl)-4-imidazolecarboxamide + L-Glutamine <=> D-erythro-1-(Imidazol-4-yl)glycerol 3-phosphate + 1-(5'-Phosphoribosyl)-5-amino-4-imidazolecarboxamide + L-Glutamate (R04558, EC 4.3.2.10). Catalysed by imidazole glycerol-phosphate synthase subunit HisF: hisF (RAM11_07685); imidazole glycerol-phosphate synthase subunit HisH: hisH (RAM11_07675).
Step 6: D-erythro-1-(Imidazol-4-yl)glycerol 3-phosphate <=> 3-(Imidazol-4-yl)-2-oxopropyl phosphate. D-erythro-1-(Imidazol-4-yl)glycerol 3-phosphate <=> 3-(Imidazol-4-yl)-2-oxopropyl phosphate + H2O (R03457, EC 4.2.1.19). Catalysed by imidazoleglycerol-phosphate dehydratase / histidinol-phosphatase: hisB (RAM11_07670).
Step 7: 3-(Imidazol-4-yl)-2-oxopropyl phosphate <=> L-Histidinol phosphate. L-Histidinol phosphate + 2-Oxoglutarate <=> 3-(Imidazol-4-yl)-2-oxopropyl phosphate + L-Glutamate (R03243, EC 2.6.1.9). Catalysed by histidinol-phosphate aminotransferase: RAM11_05900, hisC (RAM11_07665).
Step 8: L-Histidinol phosphate <=> L-Histidinol. L-Histidinol phosphate + H2O <=> L-Histidinol + Orthophosphate (R03013, EC 3.1.3.15). Catalysed by imidazoleglycerol-phosphate dehydratase / histidinol-phosphatase: hisB.
Step 9: L-Histidinol <=> L-Histidinal. L-Histidinol + NAD+ <=> L-Histidinal + NADH + H+ (R03012, EC 1.1.1.23). Catalysed by histidinol dehydrogenase: hisD (RAM11_07660).
Step 10: L-Histidinal <=> L-Histidine. L-Histidinal + H2O + NAD+ <=> L-Histidine + NADH + H+ (R01163, EC 1.1.1.23). Catalysed by histidinol dehydrogenase: hisD.

Glycolysis (Embden-Meyerhof pathway), glucose => pyruvate (module M00001, complete in this genome)
Step 1: alpha-D-Glucose <=> alpha-D-Glucose 6-phosphate. ATP + alpha-D-Glucose <=> ADP + alpha-D-Glucose 6-phosphate (R01786, EC 2.7.1.2). Catalysed by glucokinase: RAM11_08910.
Step 2: alpha-D-Glucose 6-phosphate <=> D-Fructose 6-phosphate. Reaction R13199 (pgi), as in step 9 of module M00004.
Step 3: D-Fructose 6-phosphate <=> D-Fructose 1,6-bisphosphate. ATP + D-Fructose 6-phosphate <=> ADP + D-Fructose 1,6-bisphosphate (R00756, EC 2.7.1.11). Catalysed by 6-phosphofructokinase 1: pfkA (RAM11_11750).
Step 4: D-Fructose 1,6-bisphosphate <=> Glycerone phosphate + D-Glyceraldehyde 3-phosphate (R01068, EC 4.1.2.13). Catalysed by fructose-bisphosphate aldolase, class II: RAM11_01605, fbaA (RAM11_02605), fba (RAM11_06800).
Step 5: Glycerone phosphate <=> D-Glyceraldehyde 3-phosphate. D-Glyceraldehyde 3-phosphate <=> Glycerone phosphate (R01015, EC 5.3.1.1). Catalysed by triosephosphate isomerase (TIM): tpiA (RAM11_05875).
Step 6: D-Glyceraldehyde 3-phosphate <=> 3-Phospho-D-glyceroyl phosphate. D-Glyceraldehyde 3-phosphate + Orthophosphate + NAD+ <=> 3-Phospho-D-glyceroyl phosphate + NADH + H+ (R01061, EC 1.2.1.12). Catalysed by glyceraldehyde 3-phosphate dehydrogenase (phosphorylating): gapA (RAM11_05055).
Step 7: 3-Phospho-D-glyceroyl phosphate <=> 3-Phospho-D-glycerate. ATP + 3-Phospho-D-glycerate <=> ADP + 3-Phospho-D-glyceroyl phosphate (R01512, EC 2.7.2.3). Catalysed by phosphoglycerate kinase: pgk (RAM11_02600).
Step 8: 3-Phospho-D-glycerate <=> 2-Phospho-D-glycerate. 2-Phospho-D-glycerate <=> 3-Phospho-D-glycerate (R01518, EC 5.4.2.11). Catalysed by 2,3-bisphosphoglycerate-dependent phosphoglycerate mutase: gpmA (RAM11_05980).
Step 9: 2-Phospho-D-glycerate <=> Phosphoenolpyruvate. 2-Phospho-D-glycerate <=> Phosphoenolpyruvate + H2O (R00658, EC 4.2.1.11). Catalysed by enolase 1/2/3: eno (RAM11_05675).
Step 10: Phosphoenolpyruvate <=> Pyruvate. ATP + Pyruvate <=> ADP + Phosphoenolpyruvate (R00200, EC 2.7.1.40). Catalysed by pyruvate kinase: pykF (RAM11_07125).

Lysine biosynthesis, succinyl-DAP pathway, aspartate => lysine (module M00016, complete in this genome)
Step 1: L-Aspartate <=> 4-Phospho-L-aspartate. ATP + L-Aspartate <=> ADP + 4-Phospho-L-aspartate (R00480, EC 2.7.2.4). Catalysed by aspartate kinase: lysC (RAM11_10315); bifunctional aspartokinase / homoserine dehydrogenase 1: thrA (RAM11_10980).
Step 2: 4-Phospho-L-aspartate <=> L-Aspartate 4-semialdehyde. L-Aspartate 4-semialdehyde + Orthophosphate + NADP+ <=> 4-Phospho-L-aspartate + NADPH + H+ (R02291, EC 1.2.1.11). Catalysed by aspartate-semialdehyde dehydrogenase: asd (RAM11_01760).
Step 3: L-Aspartate 4-semialdehyde <=> (2S,4S)-4-Hydroxy-2,3,4,5-tetrahydrodipicolinate. L-Aspartate 4-semialdehyde + Pyruvate <=> (2S,4S)-4-Hydroxy-2,3,4,5-tetrahydrodipicolinate + H2O (R10147, EC 4.3.3.7). Catalysed by 4-hydroxy-tetrahydrodipicolinate synthase: RAM11_05280, dapA (RAM11_05545), dapA (RAM11_07935).
Step 4: (2S,4S)-4-Hydroxy-2,3,4,5-tetrahydrodipicolinate <=> 2,3,4,5-Tetrahydrodipicolinate. 2,3,4,5-Tetrahydrodipicolinate + NAD+ + H2O <=> (2S,4S)-4-Hydroxy-2,3,4,5-tetrahydrodipicolinate + NADH + H+ (R04198, EC 1.17.1.8). Catalysed by 4-hydroxy-tetrahydrodipicolinate reductase: dapB (RAM11_08215). Alternatively: 2,3,4,5-Tetrahydrodipicolinate + NADP+ + H2O <=> (2S,4S)-4-Hydroxy-2,3,4,5-tetrahydrodipicolinate + NADPH + H+ (R04199, EC 1.17.1.8). Catalysed by 4-hydroxy-tetrahydrodipicolinate reductase: dapB.
Step 5: 2,3,4,5-Tetrahydrodipicolinate <=> N-Succinyl-2-L-amino-6-oxoheptanedioate. Succinyl-CoA + 2,3,4,5-Tetrahydrodipicolinate + H2O <=> CoA + N-Succinyl-2-L-amino-6-oxoheptanedioate (R04365, EC 2.3.1.117). Catalysed by 2,3,4,5-tetrahydropyridine-2,6-dicarboxylate N-succinyltransferase: dapD (RAM11_04570).
Step 6: N-Succinyl-2-L-amino-6-oxoheptanedioate <=> N-Succinyl-LL-2,6-diaminoheptanedioate. N-Succinyl-LL-2,6-diaminoheptanedioate + 2-Oxoglutarate <=> N-Succinyl-2-L-amino-6-oxoheptanedioate + L-Glutamate (R04475, EC 2.6.1.17). Catalysed by acetylornithine/N-succinyldiaminopimelate aminotransferase: RAM11_10770.
Step 7: N-Succinyl-LL-2,6-diaminoheptanedioate <=> LL-2,6-Diaminoheptanedioate. N-Succinyl-LL-2,6-diaminoheptanedioate + H2O <=> Succinate + LL-2,6-Diaminoheptanedioate (R02734, EC 3.5.1.18). Catalysed by succinyl-diaminopimelate desuccinylase: dapE (RAM11_05580).
Step 8: LL-2,6-Diaminoheptanedioate <=> meso-2,6-Diaminoheptanedioate (R02735, EC 5.1.1.7). Catalysed by diaminopimelate epimerase: dapF (RAM11_05150).
Step 9: meso-2,6-Diaminoheptanedioate <=> L-Lysine. meso-2,6-Diaminoheptanedioate <=> L-Lysine + CO2 (R00451, EC 4.1.1.20). Catalysed by diaminopimelate decarboxylase: lysA (RAM11_05145).

Heme biosynthesis, plants and bacteria, glutamate => heme (module M00121, complete in this genome)
Step 1: L-Glutamate <=> L-Glutamyl-tRNA(Glu). tRNA(Glu) + L-Glutamate + ATP <=> L-Glutamyl-tRNA(Glu) + Diphosphate + AMP (R05578, EC 6.1.1.17). Catalysed by glutamyl-tRNA synthetase: gltX (RAM11_00955).
Step 2: L-Glutamyl-tRNA(Glu) <=> (S)-4-Amino-5-oxopentanoate. L-Glutamyl-tRNA(Glu) + NADPH + H+ <=> (S)-4-Amino-5-oxopentanoate + tRNA(Glu) + NADP+ (R04109, EC 1.2.1.70). Catalysed by glutamyl-tRNA reductase: hemA (RAM11_07370).
Step 3: (S)-4-Amino-5-oxopentanoate <=> 5-Aminolevulinate. 5-Aminolevulinate <=> (S)-4-Amino-5-oxopentanoate (R02272, EC 5.4.3.8). Catalysed by glutamate-1-semialdehyde 2,1-aminomutase: hemL (RAM11_07975).
Step 4: 5-Aminolevulinate <=> Porphobilinogen. 2 5-Aminolevulinate <=> Porphobilinogen + 2 H2O (R00036, EC 4.2.1.24). Catalysed by porphobilinogen synthase: hemB (RAM11_11025).
